485.9947 (emmamglass/PATHGENN): Alanine, aspartate and glutamate metabolism
Organism: Neisseria gonorrhoeae
18 reactions and 21 genes.
The model file names no subsystems; reactions are grouped by the subsystem or pathway that their identifiers have in BiGG, VMH, KEGG or MetaCyc, so a group may be only a fragment of its pathway.
Gene identifiers with a prefix, such as hgn:E6W36_08880, appear to be sequence matches in KEGG and can belong to other species.

1. 2-Oxosuccinamate amidohydrolase, EC 3.5.1.-, 3.5.1.3
   2-Oxosuccinamate + H2O ⇌ NH3 + Oxaloacetate  (cytosol)
   Genes: hgn:E6W36_08880

2. 2-oxoglutarate-glutamate aminotransferase, EC 2.6.1.1
   2-Oxoglutarate + L-Aspartate ⇌ L-Glutamate + Oxaloacetate  (cytosol)
   Genes: ngo:NGO1452

3. ALT, EC 2.6.1.2
   2-Oxoglutarate + L-Alanine ⇌ Pyruvate + L-Glutamate  (cytosol)
   Genes: lhk:LHK_02491 or ngk:NGK_0738

4. Glucosamine--Fructose-6-Phosphate Aminotransferase (Isomerizing), EC 2.6.1.16
   L-Glutamine + D-fructose-6-phosphate ⇌ D-Glucosamine phosphate + L-Glutamate  (cytosol)
   Genes: red:roselon_00100 or ngk:NGK_2188

5. Glutamate-Ammonia Ligase, EC 6.3.1.2
   ATP + NH3 + L-Glutamate → ADP + Phosphate + L-Glutamine + H+  (cytosol)
   Genes: nms:NMBM01240355_0369

6. GLUN, EC 3.5.1.2, 3.5.1.38, 6.3.5.4
   H2O + L-Glutamine → NH3 + L-Glutamate  (cytosol)
   Genes: haxi:HAALTHF_04080n or ngo:NGO0048 or ngk:NGK_0067

7. L-Glutamate:NAD+ oxidoreductase (deaminating), EC 1.4.1.2, 1.4.1.3, 1.4.1.4
   H2O + NAD + L-Glutamate ⇌ NADH + NH3 + 2-Oxoglutarate + H+  (cytosol)
   Genes: nmn:NMCC_1388 or nla:NLA_7960

8. 2-Oxoglutaramate amidohydrolase, EC 3.5.1.-, 3.5.1.111, 3.5.1.3
   2-Oxoglutaramate + H2O ⇌ NH3 + 2-Oxoglutarate  (cytosol)
   Genes: hgn:E6W36_08880

9. Glutamate Dehydrogenase 2, EC 1.4.1.3, 1.4.1.4
   H2O + NADP + L-Glutamate ⇌ NADPH + NH3 + 2-Oxoglutarate + H+  (cytosol)
   Genes: ngo:NGO1358

10. (S)-1-Pyrroline-5-Carboxylate:Nadp+ Oxidoreductase, EC 1.5.1.12
   2 H2O + NADP + 1-Pyrroline-5-carboxylate ⇌ NADPH + L-Glutamate + H+  (cytosol)
   Genes: ngo:NGO1552a

11. 1-Pyrroline-5-Carboxylate Dehydrogenase, EC 1.5.1.12
   2 H2O + NAD + 1-Pyrroline-5-carboxylate ⇌ NADH + L-Glutamate + H+  (cytosol)
   Genes: ngo:NGO1552a

12. Succinate-Semialdehyde Dehydrogenase (Nad(P)+), EC 1.2.1.16, 1.2.1.79
   4-Oxobutanoate + H2O + NADP ⇌ NADPH + Succinate + 2 H+  (cytosol)
   Genes: ngo:NGO0665 or ngo:NGO1061

13. Succinate-semialdehyde dehydrogenase, EC 1.2.1.16, 1.2.1.24
   H2O + NAD + 4-Oxobutanoate ⇌ NADH + Succinate + 2 H+  (cytosol)
   Genes: ngo:NGO0665 or ngo:NGO1061

14. ASNN, EC 3.5.1.1, 3.5.1.38
   L-Asparagine + H2O → NH3 + L-Aspartate  (cytosol)
   Genes: ngo:NGO1339

15. L-ASPARTATE-OXIDASE-RXN, EC 1.4.3.16, 1.4.3.2
   H2O + O2 + L-Aspartate → NH3 + H2O2 + Oxaloacetate  (cytosol)
   Genes: ngo:NGO1568

16. L-Aspartate ammonia-lyase, EC 3.5.1.38, 4.3.1.1
   L-Aspartate ⇌ NH3 + Fumarate  (cytosol)
   Genes: ngk:NGK_1372

17. 2-(Nomega-L-arginino)succinate arginine-lyase (fumarate-forming), EC 4.3.2.1
   L-Argininosuccinate ⇌ L-Arginine + Fumarate  (cytosol)
   Genes: ngo:NGO0219

18. ARGSS, EC 6.3.4.5
   ATP + L-Aspartate + Citrulline → PPi + AMP + 2 H+ + L-Argininosuccinate  (cytosol)
   Genes: ngo:NGO1961

Genes: haxi:HAALTHF_04080n, ngo:NGO0048, ngk:NGK_0067, ngo:NGO1568, lhk:LHK_02491, ngk:NGK_0738, red:roselon_00100, ngk:NGK_2188, nms:NMBM01240355_0369, hgn:E6W36_08880, ngo:NGO0665, ngo:NGO1061, nmn:NMCC_1388, nla:NLA_7960, ngo:NGO1552a, ngk:NGK_1372, ngo:NGO0219, ngo:NGO1358, ngo:NGO1961, ngo:NGO1452, ngo:NGO1339